Path2Models BMID000000141722: Pyruvate metabolism
Organism: Anaerococcus prevotii (strain ATCC 9321 / DSM 20548 / JCM 6508 / PC1)
31 reactions and 31 genes.
The model assigns no subsystems; reactions are grouped by the KEGG pathway of their KEGG reaction, so a group may be only a fragment of its pathway. Arrows are two-way because the pipeline did not curate directions.

1. Acetyl-CoA:acetyl-CoA C-acetyltransferase (MNXR341_i), EC 2.3.1.16, 2.3.1.9
   CoA + acetoacetyl-CoA(4-) <=> 2 acetyl-CoA(4-)  (intracellular)
   Genes: Apre_1351
   KEGG R00238

2. acetyl-CoA:phosphate acetyltransferase (MNXR4502_i), EC 2.3.1.8
   CoA + acetyl phosphate(2-) <=> acetyl-CoA(4-) + phosphate  (intracellular)
   Genes: Apre_1724 or MetaCyc_GI6D_1789_MONOMER
   KEGG R00230

3. pyruvate:ferredoxin 2-oxidoreductase (CoA-acetylating) (MNXR56605_i), EC 1.2.7.-, 1.2.7.1
   H(+) + CO(2) + reduced ferredoxin + acetyl-CoA(4-) <=> CoA + oxidized ferredoxin + pyruvate  (intracellular)
   Genes: Apre_1042 or MetaCyc_GI6D_1082_MONOMER or MetaCyc_GI6D_1103_MONOMER
   KEGG R01196

4. (S)-Lactate:NAD+ oxidoreductase (MNXR3215_i), EC 1.1.1.27
   H(+) + NADH(2-) + pyruvate <=> (S)-lactate + NAD(+)  (intracellular)
   Genes: Apre_1065 or MetaCyc_GI6D_609_MONOMER or MetaCyc_GI6D_1105_MONOMER or MetaCyc_GI6D_1274_MONOMER
   KEGG R00703

5. (S)-Lactate:ferricytochrome-c 2-oxidoreductase (MNXR3190_i), EC 1.1.2.3
   2 H(+) + pyruvate + 2 ferrocytochrome c <=> (S)-lactate + 2 ferricytochrome c  (intracellular)
   Genes: Apre_1065
   KEGG R00196

6. (S)-Lactate:oxaloacetate oxidoreductase (MNXR6946_i), EC 1.1.99.7
   pyruvate + (S)-malate <=> (S)-lactate + oxaloacetate  (intracellular)
   Genes: Apre_1065
   KEGG R01447

7. (S)-lactaldehyde:NAD+ oxidoreductase (MNXR3204_i), EC 1.2.1.-, 1.2.1.21, 1.2.1.22
   H2O + (S)-lactaldehyde + NAD(+) <=> 2 H(+) + NADH(2-) + (S)-lactate  (intracellular)
   KEGG R01446

8. Acetaldehyde:NAD+ oxidoreductase (MNXR657_i), EC 1.17.1.4, 1.2.1.18, 1.2.1.19, 1.2.1.21, 1.2.1.22, 1.2.1.24, 1.2.1.28, 1.2.1.3, 1.2.1.31, 1.2.1.32, 1.2.1.36, 1.2.1.39, 1.2.1.41, 1.2.1.46, 1.2.1.47, 1.2.1.48, 1.2.1.5, 1.2.1.69, 1.2.1.8, 1.5.1.12
   H2O + acetaldehyde + NAD(+) <=> 2 H(+) + NADH(2-) + acetate  (intracellular)
   Genes: Apre_0503 or MetaCyc_GI6D_532_MONOMER or MetaCyc_GI6D_1195_MONOMER or MetaCyc_GI6D_1286_MONOMER
   KEGG R00710

9. ATP:acetate phosphotransferase (MNXR390_i), EC 2.7.2.1, 2.7.2.15
   acetyl phosphate(2-) + ADP <=> acetate + ATP  (intracellular)
   Genes: Apre_0655 or MetaCyc_GI6D_689_MONOMER
   KEGG R00315

10. Acetaldehyde:NADP+ oxidoreductase (MNXR658_i), EC 1.2.1.3, 1.2.1.4, 1.2.1.5
   H2O + NADP(+) + acetaldehyde <=> 2 H(+) + acetate + NADPH  (intracellular)
   Genes: Apre_0503
   KEGG R00711

11. Acetyl phosphate phosphohydrolase (MNXR461_i), EC 3.6.1.7
   H2O + acetyl phosphate(2-) <=> H(+) + acetate + phosphate  (intracellular)
   Genes: Apre_0986
   KEGG R00317

12. diphosphate:acetate phosphotransferase (MNXR8294_i), EC 2.7.2.12
   acetyl phosphate(2-) + phosphate <=> diphosphate(3-) + acetate  (intracellular)
   Genes: Apre_0655
   KEGG R00320

13. Acetyl-CoA hydrolase (MNXR429_i), EC 3.1.2.1
   H2O + acetyl-CoA(4-) <=> H(+) + CoA + acetate  (intracellular)
   Genes: MetaCyc_GI6D_1411_MONOMER
   KEGG R00227

14. Acetate:CoA ligase (ADP-forming) (MNXR9724_i), EC 6.2.1.13
   CoA + acetate + ATP <=> acetyl-CoA(4-) + ADP + phosphate  (intracellular)
   KEGG R00229

15. Acetyl-CoA:formate C-acetyltransferase (MNXR4175_i), EC 1.97.1.4, 2.3.1.54
   CoA + pyruvate <=> acetyl-CoA(4-) + formate  (intracellular)
   KEGG R00212

16. acetaldehyde:NAD+ oxidoreductase (CoA-acetylating) (MNXR353_i), EC 1.2.1.10
   H(+) + NADH(2-) + acetyl-CoA(4-) <=> CoA + acetaldehyde + NAD(+)  (intracellular)
   Genes: MetaCyc_GI6D_532_MONOMER or MetaCyc_GI6D_1195_MONOMER or MetaCyc_GI6D_1286_MONOMER
   KEGG R00228

17. (S)-malate:NAD+ oxidoreductase (decarboxylating) (MNXR3470_i), EC 1.1.1.38, 1.1.1.39, 1.1.1.40, 4.1.1.3
   NAD(+) + (S)-malate <=> NADH(2-) + CO(2) + pyruvate  (intracellular)
   Genes: Apre_0229 or MetaCyc_GI6D_609_MONOMER or MetaCyc_GI6D_256_MONOMER
   KEGG R00214

18. (S)-Malate:NADP+ oxidoreductase(oxaloacetate-decarboxylating) (MNXR3471_i), EC 1.1.1.38, 1.1.1.39, 1.1.1.40, 4.1.1.3
   CO(2) + pyruvate + NADPH <=> NADP(+) + (S)-malate  (intracellular)
   Genes: MetaCyc_GI6D_609_MONOMER
   KEGG R00216

19. (S)-malate hydro-lyase (fumarate-forming) (MNXR2338_i), EC 4.2.1.2
   H2O + fumarate(2-) <=> (S)-malate  (intracellular)
   Genes: Apre_0093 or MetaCyc_GI6D_97_MONOMER
   KEGG R01082

20. (S)-malate:NAD+ oxidoreductase (MNXR3464_i), EC 1.1.1.299, 1.1.1.37, 1.1.1.38
   H(+) + NADH(2-) + oxaloacetate <=> NAD(+) + (S)-malate  (intracellular)
   Genes: MetaCyc_GI6D_1146_MONOMER
   KEGG R00342

21. (S)-malate:NADP+ oxidoreductase (MNXR3468_i), EC 1.1.1.299, 1.1.1.82
   H(+) + oxaloacetate + NADPH <=> NADP(+) + (S)-malate  (intracellular)
   Genes: MetaCyc_GI6D_609_MONOMER
   KEGG R00343

22. (R)-Lactate:NAD+ oxidoreductase (MNXR3212_i), EC 1.1.1.28
   H(+) + NADH(2-) + pyruvate <=> (R)-lactate + NAD(+)  (intracellular)
   Genes: MetaCyc_GI6D_1325_MONOMER
   KEGG R00704

23. (R)-Lactaldehyde:NAD+ 2-oxidoreductase (MNXR3205_i), EC 1.2.1.21, 1.2.1.23
   H2O + NAD(+) + (R)-lactaldehyde <=> 2 H(+) + NADH(2-) + (R)-lactate  (intracellular)
   KEGG R01735

24. pyruvate:thiamin diphosphate acetaldehydetransferase (decarboxylating) (MNXR59103_i), EC 1.2.4.1, 2.2.1.6, 4.1.1.1
   H(+) + H(+) + pyruvate + Thiamine diphosphate <=> CO(2) + 2-Hydroxyethyl-ThPP  (intracellular)
   KEGG R00014

25. ATP:oxaloacetate carboxy-lyase (transphosphorylating;phosphoenolpyruvate-forming) (MNXR4383_i), EC 4.1.1.49
   CO(2) + ADP + phosphoenolpyruvate <=> ATP + oxaloacetate  (intracellular)
   KEGG R00341

26. ATP:pyruvate 2-O-phosphotransferase (MNXR4545_i), EC 2.7.1.40
   pyruvate + ATP <=> H(+) + ADP + phosphoenolpyruvate  (intracellular)
   Genes: Apre_0677 or MetaCyc_GI6D_711_MONOMER
   KEGG R00200

27. ATP:pyruvate,phosphate phosphotransferase (MNXR4389_i), EC 2.7.9.1
   pyruvate + ATP + phosphate <=> H(+) + diphosphate(3-) + AMP + phosphoenolpyruvate  (intracellular)
   Genes: Apre_1243 or MetaCyc_GI6D_1285_MONOMER
   KEGG R00206

28. NTP:pyruvate O2-phosphotransferase (MNXR15015_i), EC 2.7.1.40
   pyruvate + ribonucleoside triphosphate <=> ribonucleoside diphosphate + phosphoenolpyruvate  (intracellular)
   Genes: Apre_0677
   KEGG R02320

29. ATP:pyruvate,water phosphotransferase (MNXR4414_i), EC 2.7.9.2
   H2O + pyruvate + ATP <=> 2 H(+) + AMP + phosphoenolpyruvate + phosphate  (intracellular)
   Genes: Apre_0677 or MetaCyc_GI6D_1285_MONOMER
   KEGG R00199

30. (R)-S-Lactoylglutathione methylglyoxal-lyase (isomerizing) (MNXR3231_i), EC 4.4.1.5
   methylglyoxal + glutathione <=> (R)-S-lactoylglutathionate(1-)  (intracellular)
   Genes: Apre_0364
   KEGG R02530

31. Succinate:ubiquinone oxidoreductase (MNXR35686_i), EC 1.3.5.1
   succinate(2-) + Ubiquinone <=> Ubiquinol + fumarate(2-)  (intracellular)
   Genes: Apre_0138 or Apre_0378
   KEGG R02164

Genes: Apre_0503, MetaCyc_GI6D_532_MONOMER, MetaCyc_GI6D_1195_MONOMER, MetaCyc_GI6D_1286_MONOMER, Apre_1065, MetaCyc_GI6D_609_MONOMER, MetaCyc_GI6D_1105_MONOMER, MetaCyc_GI6D_1274_MONOMER, Apre_0677, MetaCyc_GI6D_711_MONOMER, Apre_0093, MetaCyc_GI6D_97_MONOMER, Apre_1351, Apre_1724, MetaCyc_GI6D_1789_MONOMER, Apre_0655, MetaCyc_GI6D_689_MONOMER, Apre_1243, MetaCyc_GI6D_1285_MONOMER, Apre_0364, Apre_0229, MetaCyc_GI6D_256_MONOMER, Apre_0986, Apre_0138, Apre_0378, Apre_1042, MetaCyc_GI6D_1082_MONOMER, MetaCyc_GI6D_1103_MONOMER, MetaCyc_GI6D_1411_MONOMER, MetaCyc_GI6D_1146_MONOMER, MetaCyc_GI6D_1325_MONOMER